A KEGG organism pathway
Organism: Methanocaldococcus lauensis SG7 (Prokaryotes > Archaea > Methanobacteriota > Methanocaldococcus)
Projected from a reference pathway through KEGG orthologs, so not all of it need apply to this organism.

[Reactions]
- L-Tyrosine <=> 3-(4-Hydroxyphenyl)pyruvate. L-Tyrosine + 2-Oxoglutarate <=> 3-(4-Hydroxyphenyl)pyruvate + L-Glutamate (R00734, EC 2.6.1.1, 2.6.1.9). Catalysed by aspartate aminotransferase: MLAUSG7_0011; histidinol-phosphate aminotransferase: hisC (MLAUSG7_0168).
- Prephenate => 3-(4-Hydroxyphenyl)pyruvate. Prephenate + NAD+ <=> 3-(4-Hydroxyphenyl)pyruvate + CO2 + NADH + H+ (R01728, EC 1.3.1.12). Catalysed by prephenate dehydrogenase: MLAUSG7_1610.

Name of this pathway: Novobiocin biosynthesis - Methanocaldococcus lauensis SG7
KEGG pathway mesg00401
Class: Metabolism > Biosynthesis of other secondary metabolites
